Starch and sucrose metabolism in Enterococcus dispar ATCC 51266
Subsystem of AGORA 1.03 Enterococcus dispar ATCC 51266, a genome-scale metabolic model of Enterococcus dispar ATCC 51266. It holds 15 reactions and 18 genes.

reaction | equation | compartment | EC | gene rule | PMID
BGLA: 1,4-beta-D-Glucan glucohydrolase | cellobiose + H2O → 2 D-glucose | cytosol | 3.2.1.21, 3.2.1.74 | g.29867.CDS.2039 or g.29867.CDS.1348 or g.29867.CDS.1402 or g.29867.CDS.1000 | -
MADGBG: beta-glucosidase (methyl-alpha-D-glucoside) | H2O + alpha-Methyl-D-glucoside ⇌ D-glucose + methanol | cytosol | - | g.29867.CDS.1000 or g.29867.CDS.1402 or g.29867.CDS.1348 or g.29867.CDS.2039 | -
MBDGBG: beta-glucosidase | H2O + beta-Methylglucoside ⇌ D-glucose + methanol | cytosol | - | g.29867.CDS.1402 or g.29867.CDS.1000 or g.29867.CDS.2039 or g.29867.CDS.1348 | -
MLTP4: Maltose phosphorylase | Maltose + phosphate ⇌ beta D-Glucose 1-phosphate + D-glucose | cytosol | - | (g.29867.CDS.2081 or g.29867.CDS.2005 or g.29867.CDS.2126) and (g.29867.CDS.2005 or g.29867.CDS.2126 or g.29867.CDS.2081) | -
TREGLUDR2: alpha,alpha-Trehalose:orthophosphate beta-D-glucosyltransferase | phosphate + Trehalose ⇌ beta D-Glucose 1-phosphate + D-glucose | cytosol | - | (g.29867.CDS.2126 or g.29867.CDS.2005 or g.29867.CDS.2081) and (g.29867.CDS.2081 or g.29867.CDS.2126 or g.29867.CDS.2005) | -
BGLAr: 1,4-beta-D-Glucan glucohydrolase, reversible | cellobiose + H2O ⇌ 2 beta D-glucose | cytosol | - | g.29867.CDS.1000 or g.29867.CDS.1402 or g.29867.CDS.1348 or g.29867.CDS.2039 | -
FFSD: beta-fructofuranosidase | H2O + Sucrose 6-phosphate → D-Fructose + D-Glucose 6-phosphate | cytosol | 3.2.1.26 | - | -
TRE6PPGT: trehalose 6-phosphate:phosphate b-D-glucosyltransferase | phosphate + alpha,alpha-Trehalose 6-phosphate ⇌ D-Glucose 1-phosphate + D-Glucose 6-phosphate | cytosol | - | g.29867.CDS.1561 | -
G16BPS: 3 phospho D glyceroyl phosphate alpha D glucose 1 phosphate 6 phosphotransferase | 3-Phospho-D-glyceroyl phosphate + D-Glucose 1-phosphate ⇌ 3-Phospho-D-glycerate + Alpha-D-Glucose 1,6-bisphosphate | cytosol | - | g.29867.CDS.572 | -
GLCS1: glycogen synthase (ADPGlc) | ADP alpha-D-glucoside(2-) → ADP + Glycogen + H+ | cytosol | 2.4.1.21 | g.29867.CDS.891 | -
GLCP: glycogen phosphorylase | Glycogen + phosphate → D-Glucose 1-phosphate | cytosol | - | g.29867.CDS.44 | -
MALT: Alpha-Glucosidase | H2O + Maltose → 2 D-glucose | cytosol | 3.2.1.20 | g.29867.CDS.1109 or g.29867.CDS.1866 | -
MALT6PH: maltose-6-phosphate hydrolase | H2O + Maltose 6-phosphate → D-Glucose 6-phosphate + D-glucose | cytosol | - | g.29867.CDS.1773 or g.29867.CDS.2283 | -
MALTATr: maltose O-acetyltransferase | Acetyl-CoA + Maltose ⇌ Acetyl-maltose + CoA | cytosol | 2.3.1.79 | g.29867.CDS.1011 | -
TRE6PH: trehalose-6-phosphate hydrolase | H2O + alpha,alpha-Trehalose 6-phosphate → D-Glucose 6-phosphate + D-glucose | cytosol | 3.2.1.122, 3.2.1.93 | g.29867.CDS.1694 or g.29867.CDS.1899 | -

Genes: g.29867.CDS.2039, g.29867.CDS.1348, g.29867.CDS.1402, g.29867.CDS.1000, g.29867.CDS.572, g.29867.CDS.44, g.29867.CDS.891, g.29867.CDS.1109, g.29867.CDS.1866, g.29867.CDS.1773, g.29867.CDS.2283, g.29867.CDS.1011, g.29867.CDS.2081, g.29867.CDS.2005, g.29867.CDS.2126, g.29867.CDS.1694, g.29867.CDS.1899, g.29867.CDS.1561